A KEGG organism pathway
Organism: Desulfitobacterium hafniense Y51 (Prokaryotes > Bacteria > Clostridia > Desulfitobacterium)
Projected from a reference pathway through KEGG orthologs, so not all of it need apply to this organism.

[Interactions and regulation (reference wiring, genes placed by orthology)]
Cobamide coenzyme binds DSY1562 [MMAA].

[Genes]
DSY1562: hypothetical protein [K07588; EC 3.6.5.-]
DSY1509: hypothetical protein [K00548; EC 2.1.1.13]
DSY3646: hypothetical protein [K00548; EC 2.1.1.13]
DSY4482: hypothetical protein [K00548; EC 2.1.1.13]

Name of this pathway: Cobalamin transport and metabolism - Desulfitobacterium hafniense Y51
KEGG pathway dsy04980
Class: Organismal Systems > Digestive system
